One subsystem of 1427374.3 (emmamglass/PATHGENN), a genome-scale metabolic model of Streptococcus agalactiae CNCTC 10/84: 4 reactions and 5 genes.
The model file names no subsystems; reactions are grouped by the subsystem or pathway that their identifiers have in BiGG, VMH, KEGG or MetaCyc, so a group may be only a fragment of its pathway.
The model names genes by KEGG entries, such as sag:SAG0428. These are probably homologs, not this organism's own genes.

1. 2-phenyl-1,3-propanediol monocarbamate:NAD+ oxidoreductase, EC 1.1.1.1
   2-Phenyl-1,3-propanediol monocarbamate + NAD ⇌ 3-Carbamoyl-2-phenylpropionaldehyde + NADH + H+  (cytosol)
   Genes: sag:SAG0428 or std:SPPN_10495 or sag:SAG0054

2. 4-hydroxy-5-phenyltetrahydro-1,3-oxazin-2-one:NAD+ oxidoreductase, EC 1.1.1.1
   4-Hydroxy-5-phenyltetrahydro-1,3-oxazin-2-one + NAD → 5-Phenyl-1,3-oxazinane-2,4-dione + NADH + H+  (cytosol)
   Genes: sag:SAG0428 or std:SPPN_10495 or sag:SAG0054

3. alcophosphamide:NAD+ oxidoreductase, EC 1.1.1.1
   Aldophosphamide + NADH + H+ ⇌ Alcophosphamide + NAD  (cytosol)
   Genes: sag:SAG0428 or std:SPPN_10495 or sag:SAG0054

4. 4-Glutathionyl Cyclophosphamide Hydrolase, EC 2.5.1.18
   GSH + Aldophosphamide ⇌ 4-Glutathionyl cyclophosphamide + H2O  (cytosol)
   Genes: skh:STH12_03033 or sas:SAS0873

Genes: sag:SAG0428, std:SPPN_10495, sag:SAG0054, skh:STH12_03033, sas:SAS0873

Subsystem: Drug metabolism - cytochrome P450